A KEGG organism pathway
Organism: Herbiconiux salviae (Prokaryotes > Bacteria > Actinomycetota > Herbiconiux)
The steps and any description are KEGG's general ones. This genome's genes are matched to them by orthology.

Reactions
* Hydrogen sulfide => L-Cysteine. O-Acetyl-L-serine + Hydrogen sulfide <=> L-Cysteine + Acetate (R00897, EC 2.5.1.47). Catalysed by cysteine synthase: cysK (HL652_20770).

Name of this pathway: Sulfur cycle - Herbiconiux salviae
KEGG pathway hea01320
Class: Pathway map

Modules complete in this genome
* Cysteine biosynthesis, serine => cysteine (M00021)
